thioredoxin pathway in an organism or community that the file does not name
Subsystem of B_wexlerae (DriesClose/Validation-PaRMMoSaHN), a genome-scale metabolic model of an organism or community that the file does not name. It holds 3 reactions and 1 gene.

reaction | equation | compartment | EC | gene rule | PMID
rxn05289_c0: NADPH:oxidized-thioredoxin oxidoreductase | H+ + NADPH + trdox → NADP + trdrd | cytosol | 1.8.1.9, 1.6.4.5 | KMAKEL_10510 | -
rxn05910_c0: L-cysteine,glutathione:NADP+ oxidoreductase (disulfide-forming) | NADPH + S-Glutathionyl-L-cysteine → NADP + L-Cysteine + GSH | cytosol | 1.8.1.9, 1.6.4.5 | KMAKEL_10510 | -
rxn16213_c0: methaneselenol:NADP+ oxidoreductase | 2 H+ + 2 NADPH + Methylselenic acid → 2 H2O + 2 NADP + Methaneselenol | cytosol | 1.8.1.9, 1.6.4.5 | KMAKEL_10510 | -